Starch and sucrose metabolism in [Clostridium] saccharolyticum WM1
Subsystem of . (ModelSEED/MicrobiomeNotebooks), a genome-scale metabolic model of [Clostridium] saccharolyticum WM1. It holds 14 reactions and 20 genes.
The model file names no subsystems; reactions are grouped by the subsystem or pathway that their identifiers have in BiGG, VMH, KEGG or MetaCyc, so a group may be only a fragment of its pathway.

reaction | equation | compartment | EC | gene rule | PMID
rxn01966_c0: alpha,alpha-Trehalose:orthophosphate beta-D-glucosyltransferase | Phosphate + TRHL <=> D-Glucose + beta-D-Glucose 1-phosphate | cytosol | 2.4.1.64 | CNGHJF_06140 and (CNGHJF_05360 or CNGHJF_06140) | -
rxn08127_c0: Amylomaltase (maltotetraose) | Maltose + Maltotetraose <=> D-Glucose + Maltopentaose | cytosol | 2.4.1.25, 2.4.1.8, 3.2.1.20 | CNGHJF_19590 | -
rxn01132_c0: Maltose:phosphate 1-beta-D-glucosyltransferase | Phosphate + Maltose <=> D-Glucose + beta-D-Glucose 1-phosphate | cytosol | 2.4.1.8 | CNGHJF_06140 and (CNGHJF_05360 or CNGHJF_06140) | -
rxn08128_c0: Amylomaltase (maltopentaose) | Maltose + Maltopentaose <=> D-Glucose + Maltohexaose | cytosol | 2.4.1.25, 2.4.1.8, 3.2.1.20 | CNGHJF_19590 | -
rxn00606_c0: alpha,alpha-Trehalose-6-phosphate phosphoglucohydrolase | H2O + Trehalose 6-phosphate <=> D-Glucose + D-glucose-6-phosphate | cytosol | 3.2.1.122, 3.2.1.93 | CNGHJF_16955 | -
rxn08126_c0: Amylomaltase (maltotriose) | Maltose + Amylotriose <=> D-Glucose + Maltotetraose | cytosol | 2.4.1.25, 2.4.1.8, 3.2.1.20 | CNGHJF_19590 | -
rxn00007_c0: alpha,alpha-Trehalose glucohydrolase | H2O + TRHL <=> 2 D-Glucose | cytosol | 3.2.1.28 | CNGHJF_04590 | -
rxn00698_c0: cellobiose:phosphate alpha-D-glucosyltransferase | Phosphate + CELB <=> D-Glucose + Glucose-1-phosphate | cytosol | 2.4.1.20 | CNGHJF_19485 | -
rxn00695_c0: ATP:alpha-D-glucose-1-phosphate adenylyltransferase | ATP + Glucose-1-phosphate => PPi + ADPglucose | cytosol | 2.7.7.27 | CNGHJF_00660 or CNGHJF_00665 | -
rxn00702_c0: CTP:alpha-D-glucose-1-phosphate cytidylyltransferase | CTP + Glucose-1-phosphate => PPi + CDP-glucose | cytosol | 2.7.7.33 | CNGHJF_02590 | -
rxn00577_c0: sucrose:phosphate alpha-D-glucosyltransferase | Phosphate + Sucrose <=> D-Fructose + Glucose-1-phosphate | cytosol | 2.4.1.7 | CNGHJF_03050 | -
rxn01967_c0: beta-D-Glucose 1-phosphate 1,6-phosphomutase | beta-D-Glucose 1-phosphate <=> beta-D-Glucose 6-phosphate | cytosol | 5.4.2.6 | CNGHJF_00380 | -
rxn00607_c0: Maltose-6'-phosphate 6-phosphoglucohydrolase | H2O + maltose-6-phosphate => D-Glucose + D-glucose-6-phosphate | cytosol | 3.2.1.122 | CNGHJF_05110 or CNGHJF_06455 or CNGHJF_09230 or CNGHJF_16990 | -
rxn00222_c0: cellobiose glucohydrolase | H2O + CELB => 2 D-Glucose | cytosol | 3.2.1.21, 3.2.1.74 | CNGHJF_00055 or CNGHJF_13075 or CNGHJF_18375 or CNGHJF_19460 or CNGHJF_20675 | -

Genes: CNGHJF_19590, CNGHJF_00660, CNGHJF_00665, CNGHJF_06140, CNGHJF_05360, CNGHJF_00380, CNGHJF_16955, CNGHJF_02590, CNGHJF_05110, CNGHJF_06455, CNGHJF_09230, CNGHJF_16990, CNGHJF_00055, CNGHJF_13075, CNGHJF_18375, CNGHJF_19460, CNGHJF_20675, CNGHJF_04590, CNGHJF_03050, CNGHJF_19485